AGORA2 Enterococcus faecium TX0133C: Propanoate metabolism
Organism: Enterococcus faecium TX0133C
9 reactions and 15 genes.

reaction | equation | compartment | EC | gene rule | PMID
2-Hydroxybutyrate:NAD+ Oxidoreductase | 2-Hydroxybutyrate + NAD+ ⇌ 2-Oxobutanoate + H+ + NADH | cytosol | 1.1.1.27 | E6A31_RS06465 [WP_002289717.1] or HMPREF9527_RS08050 or HMPREF9527_RS10050 or E6A31_RS12500 [WP_002287399.1] | -
2-Oxobutanoate formate lyase | 2-Oxobutanoate + CoA → Formate + Propanoyl-CoA | cytosol | 2.3.1.54 | HMPREF9527_RS05020 | -
Phosphate acetyltransferase | phosphate + Propanoyl-CoA → CoA + Propanoyl phosphate | cytosol | 2.3.1.8 | HMPREF9527_RS11050 or pta [WP_002287068.1] | -
Propionate kinase | ADP + Propanoyl phosphate ⇌ ATP + Propionate | cytosol | 2.7.2.1 | HMPREF9527_RS00265 or E6A31_RS11830 [WP_002286171.1] | -
S 2 Methyl 3 oxopropanoyl CoA pyruvate carboxyltransferase | (S)-methylmalonyl-CoA(5-) + Pyruvate ⇌ Oxaloacetate + Propanoyl-CoA | cytosol | - | E6A31_RS06345 [WP_002288872.1] or HMPREF9527_RS04100 | -
Malonyl CoA pyruvate carboxytransferase | Malonyl-CoA + Pyruvate ⇌ Acetyl-CoA + Oxaloacetate | cytosol | - | HMPREF9527_RS04100 or E6A31_RS06345 [WP_002288872.1] | -
Acetoacetyl Coenzyme A:Acetate Coa-Transferase | Acetoacetate + ATP + CoA → Acetoacetyl-CoA + AMP + Diphosphate | cytosol | 6.2.1.16 | unknown gene and HMPREF9527_RS11950 | -
ATP:branched-chain-fatty-acid 1-phosphotransferase | ATP + H+ + Isobutyrate, 2-Methylpropanoate ⇌ 2-Methylpropanoyl phosphate + ADP | cytosol | - | WP_002301228.1 | -
3-Oxopropanoate:NADP+ oxidoreductase (decarboxylating, CoA-acetylating) | CoA + 3-oxopropanoate + NADP+ ⇌ H+ + Malonyl-CoA + NADPH | cytosol | - | E6A31_RS02070 [WP_002286873.1] or HMPREF9527_RS01915 | -